One subsystem of 519441.6 (emmamglass/PATHGENN), a genome-scale metabolic model of Streptobacillus moniliformis DSM 12112: 10 reactions and 7 genes.
The model file names no subsystems; reactions are grouped by the subsystem or pathway that their identifiers have in BiGG, VMH, KEGG or MetaCyc, so a group may be only a fragment of its pathway.
The model names genes by KEGG entries, such as sth:STH1670. These are probably homologs, not this organism's own genes.

reaction | equation | compartment | EC | gene rule | PMID
(E)-4-hydroxy-3-methylbut-2-en-1-yl diphosphate reductase | 1-Hydroxy-2-methyl-2-butenyl 4-diphosphate + NADH + H+ -> H2O + NAD + DMAPP | cytosol | 1.17.1.2 | sth:STH1670 | -
(2E,6E)-farnesyl diphosphate synthetase | DMAPP + Isopentenyldiphosphate -> PPi + H+ + Geranyldiphosphate | cytosol | 2.5.1.1 | smf:Smon_0620 | -
(2E,6E)-farnesyl diphosphate synthase | Geranyldiphosphate + Isopentenyldiphosphate -> Farnesyldiphosphate + PPi + H+ | cytosol | 2.5.1.10 | smf:Smon_0620 | -
Trans,Trans-Farnesyl-Diphosphate:Isopentenyl-Diphosphate Farnesyltranstransferase | Isopentenyldiphosphate + Farnesyldiphosphate -> Geranylgeranyl diphosphate + PPi + H+ | cytosol | 2.5.1.29 | smf:Smon_0620 | -
Isopentenylpyrophosphate Isomerase | Isopentenyldiphosphate <-> DMAPP | cytosol | 5.3.3.2 | smf:Smon_0009 | -
(E)-4-hydroxy-3-methylbut-2-en-1-yl diphosphate reductase | NADPH + H+ + 1-Hydroxy-2-methyl-2-butenyl 4-diphosphate -> H2O + NADP + Isopentenyldiphosphate | cytosol | 1.17.1.2 | sth:STH1670 | -
Di-Trans,Poly-Cis-Decaprenyl-Diphosphate:Isopentenyl-Diphosphate | trans,trans,cis-Geranylgeranyl diphosphate + 7 Isopentenyldiphosphate -> 7 PPi + 7 H+ + Bactoprenyl diphosphate | cytosol | 2.5.1.31 | smf:Smon_0591 | -
Hydroxymethylglutaryl-Coa Reductase | Mevalonic acid + 2 NAD + CoA <-> HMG-CoA + 2 NADH + 2 H+ | cytosol | 1.1.1.88 | smf:Smon_1290 | -
Atp:(R)-5-Phosphomevalonate Phosphotransferase | 5-phosphomevalonate + ATP + H+ <-> ADP + 5-diphosphomevalonate | cytosol | 2.7.4.2 | smf:Smon_1122 | -
Atp:(R)-5-Diphosphomevalonate Carboxy-Lyase (Adding Atp; Isopentenyl-Diphosphate-Forming) | 5-diphosphomevalonate + ATP -> Isopentenyldiphosphate + ADP + Phosphate + CO2 | cytosol | 4.1.1.33 | smf:Smon_1123 | -

Genes: smf:Smon_1123, smf:Smon_0620, sth:STH1670, smf:Smon_0591, smf:Smon_1290, smf:Smon_0009, smf:Smon_1122

Subsystem: Terpenoid backbone biosynthesis